Organism: Homo sapiens
Category: Metabolic

Description:
A triglyceride (TG, triacylglycerol, TAG, or triacylglyceride) is an ester derived from glycerol and three fatty acids. Triglycerides are the main constituents of body fat in humans and other animals, as well as vegetable fat. They are also present in the blood to enable the bidirectional transference of adipose fat and blood glucose from the liver, and are a major component of human skin oils. (Wikipedia) De novo biosynthesis of triglycerides is also known as the phosphatidic acid pathway, and it is mainly associated with the liver and adipose tissue. All membrane-localized enzymes are coloured dark green in the image. First, dihydroxyacetone phosphate (or glycerone phosphate) from glycolysis is used by the cytosolic enzyme glycerol-3-phosphate dehydrogenase [NAD(+)] to synthesize sn-glycerol 3-phosphate. Second, the mitochondrial outer membrane enzyme glycerol-3-phosphate acyltransferase esterifies an acyl-group to the sn-1 position of sn-glycerol 3-phosphate to form 1-acyl-sn-glycerol 3-phosphate (lysophosphatidic acid or LPA). The next three steps are localized to the endoplasmic reticulum membrane. The enzyme 1-acyl-sn-glycerol-3-phosphate acyltransferase converts LPA into phosphatidic acid (1,2-diacyl-sn-glycerol 3-phosphate) by esterifying an acyl-group to the sn-2 position of the glycerol backbone. Next, magnesium-dependent phosphatidate phosphatase catalyzes the conversion of phosphatidic acid into diacylglycerol. Last, the enzyme diacylglycerol O-acyltransferase synthesizes triacylglycerol from diacylglycerol and a fatty acyl-CoA.

Steps:
1. NADH + Dihydroxyacetone phosphate + Hydrogen Ion => NAD + Glycerol 3-phosphate; catalysed by Glycerol-3-phosphate dehydrogenase [NAD(+)], cytoplasmic (GPD1)
2. Octanoyl-CoA + Glycerol 3-phosphate => Coenzyme A + LPA(8:0/0:0); catalysed by Glycerol-3-phosphate acyltransferase 1, mitochondrial (GPAM)
3. LPA(8:0/0:0) + Anteisopentadecanoyl-CoA => Coenzyme A + PA(8:0/a-15:0); catalysed by 1-acyl-sn-glycerol-3-phosphate acyltransferase alpha (AGPAT1)
4. Water + PA(8:0/a-15:0) => DG(8:0/a-15:0/0:0) + Phosphate; catalysed by Phosphatidate phosphatase LPIN1 (LPIN1)
5. Stearoyl-CoA + DG(8:0/a-15:0/0:0) => Coenzyme A + TG(8:0/a-15:0/18:0); catalysed by Diacylglycerol O-acyltransferase 1 (DGAT1)

Linked pathways:
Glycolysis via Dihydroxyacetone phosphate

Proteins:
Glycerol-3-phosphate acyltransferase 1, mitochondrial (GPAM, Q9HCL2); Glycerol-3-phosphate dehydrogenase [NAD(+)], cytoplasmic (GPD1, P21695); 1-acyl-sn-glycerol-3-phosphate acyltransferase alpha (AGPAT1, Q99943); Diacylglycerol O-acyltransferase 1 (DGAT1, O75907); Phosphatidate phosphatase LPIN1 (LPIN1, Q14693)

Metabolites:
Anteisopentadecanoyl-CoA; Coenzyme A; DG(8:0/a-15:0/0:0); Dihydroxyacetone phosphate; Glycerol 3-phosphate; Hydrogen Ion; LPA(8:0/0:0); NAD; NADH; Octanoyl-CoA; PA(8:0/a-15:0); Phosphate; Stearoyl-CoA; TG(8:0/a-15:0/18:0); Water

References:
PMID 18238778, PMID 21873652, PMID 16214399, PMID 8944226, PMID 24549054, PMID 7772607, PMID 14702039, PMID 17974005

Pathway: De Novo Triacylglycerol Biosynthesis TG(8:0/a-15:0/18:0) (SMP0037408, PW038311)